heptadecane biosynthesis in an organism or community that the file does not name
Subsystem of Oscillatoria-nigro-viridis (paromita98/RECONSTRUCTION-OF-GENOME-SCALE-METABOLIC-MODEL), a genome-scale metabolic model of an organism or community that the file does not name. It holds 5 reactions and 1 gene.

1. Octadecanal alkane-lyase (rxn02647_c0), EC 4.1.99.5
   H+ + Octadecanal => CO + Heptadecane  (cytosol)
   Genes: NC_019729_1_1095818_1096501

2. myristate-[acyl-carrier-protein] ligase (rxn08014_c0), EC 6.2.1.20
   ATP + ACP + Myristic acid => PPi + H+ + AMP + Myristoyl-ACP  (cytosol)

3. laurate-[acyl-carrier-protein] ligase (rxn08020_c0), EC 6.2.1.20
   ATP + ACP + ddca => PPi + H+ + AMP + Dodecanoyl-ACP  (cytosol)

4. acyl-[acyl-carrier-protein] synthetase  (n-C10:0) (rxn08021_c0), EC 6.2.1.20
   ATP + ACP + Decanoate => PPi + H+ + AMP + Decanoyl-ACP  (cytosol)

5. acyl-[acyl-carrier-protein] synthetase  (n-C8:0) (rxn08022_c0), EC 6.2.1.20
   ATP + ACP + octanoate => PPi + H+ + AMP + Octanoyl-ACP  (cytosol)